# Biosynthesis of secondary metabolites - Vibrio sp. sp1 (part 1 of 3)
KEGG pathway vip01110
Organism: Vibrio sp. sp1 (Prokaryotes > Bacteria > other Gammaproteobacteria > Vibrio)
The steps and any description are KEGG's general ones. This genome's genes are matched to them by orthology.
Class: Pathway map

Heme biosynthesis, plants and bacteria, glutamate => heme (module M00121, complete in this genome):
(1) L-Glutamate <=> L-Glutamyl-tRNA(Glu). tRNA(Glu) + L-Glutamate + ATP <=> L-Glutamyl-tRNA(Glu) + Diphosphate + AMP (R05578, EC 6.1.1.17). Catalysed by glutamyl-tRNA synthetase: gltX (H9L11_10895).
(2) L-Glutamyl-tRNA(Glu) <=> (S)-4-Amino-5-oxopentanoate. L-Glutamyl-tRNA(Glu) + NADPH + H+ <=> (S)-4-Amino-5-oxopentanoate + tRNA(Glu) + NADP+ (R04109, EC 1.2.1.70). Catalysed by glutamyl-tRNA reductase: hemA (H9L11_10795).
(3) (S)-4-Amino-5-oxopentanoate <=> 5-Aminolevulinate. 5-Aminolevulinate <=> (S)-4-Amino-5-oxopentanoate (R02272, EC 5.4.3.8). Catalysed by glutamate-1-semialdehyde 2,1-aminomutase: hemL (H9L11_03450).
(4) 5-Aminolevulinate <=> Porphobilinogen. 2 5-Aminolevulinate <=> Porphobilinogen + 2 H2O (R00036, EC 4.2.1.24). Catalysed by porphobilinogen synthase: hemB (H9L11_07345).
(5) Porphobilinogen <=> Hydroxymethylbilane. 4 Porphobilinogen + H2O <=> Hydroxymethylbilane + 4 Ammonia (R00084, EC 2.5.1.61). Catalysed by hydroxymethylbilane synthase: hemC (H9L11_06300).
(6) Hydroxymethylbilane <=> Uroporphyrinogen III. Hydroxymethylbilane <=> Uroporphyrinogen III + H2O (R03165, EC 4.2.1.75). Catalysed by uroporphyrinogen-III synthase: H9L11_06305.
(7) Uroporphyrinogen III <=> Coproporphyrinogen III. Uroporphyrinogen III <=> Coproporphyrinogen III + 4 CO2 (R03197, EC 4.1.1.37). Catalysed by uroporphyrinogen decarboxylase: hemE (H9L11_05790).
(8) Coproporphyrinogen III <=> Protoporphyrinogen IX. Coproporphyrinogen III + Oxygen <=> Protoporphyrinogen IX + 2 CO2 + 2 H2O (R03220, EC 1.3.3.3). Catalysed by coproporphyrinogen III oxidase: hemF (H9L11_06570). Alternatively: Coproporphyrinogen III + 2 S-Adenosyl-L-methionine <=> Protoporphyrinogen IX + 2 CO2 + 2 L-Methionine + 2 5'-Deoxyadenosine (R06895, EC 1.3.98.3). Catalysed by oxygen-independent coproporphyrinogen III oxidase: hemN (H9L11_07385).
(9) Protoporphyrinogen IX <=> Protoporphyrin. Protoporphyrinogen IX + 3 Quinone <=> Protoporphyrin + 3 Hydroquinone (R09489, EC 1.3.5.3). Catalysed by menaquinone-dependent protoporphyrinogen oxidase: hemG (H9L11_06990).
(10) Protoporphyrin <=> Heme. Protoporphyrin + Fe2+ <=> Heme + 2 H+ (R00310, EC 4.98.1.1). Catalysed by protoporphyrin/coproporphyrin ferrochelatase: hemH (H9L11_11150).

Valine/isoleucine biosynthesis, pyruvate => valine / 2-oxobutanoate => isoleucine (module M00019, complete in this genome):
(1) Pyruvate <=> (S)-2-Acetolactate. (S)-2-Acetolactate + CO2 <=> 2 Pyruvate (R00226, EC 2.2.1.6). Catalysed by acetolactate synthase I/II/III large subunit: H9L11_06730, H9L11_08720, alsS (H9L11_22335); acetolactate synthase I/III small subunit: ilvN (H9L11_08725); acetolactate synthase II small subunit: ilvM (H9L11_06735).
(2) (S)-2-Acetolactate <=> 3-Hydroxy-3-methyl-2-oxobutanoic acid (R05071, EC 1.1.1.86). Catalysed by ketol-acid reductoisomerase: ilvC (H9L11_07030).
(3) 3-Hydroxy-3-methyl-2-oxobutanoic acid <=> (R)-2,3-Dihydroxy-3-methylbutanoate. (R)-2,3-Dihydroxy-3-methylbutanoate + NADP+ <=> 3-Hydroxy-3-methyl-2-oxobutanoic acid + NADPH + H+ (R04440, EC 1.1.1.86). Catalysed by ketol-acid reductoisomerase: ilvC.
Alternative to steps 2-3: (S)-2-Acetolactate => (R)-2,3-Dihydroxy-3-methylbutanoate. (R)-2,3-Dihydroxy-3-methylbutanoate + NADP+ <=> (S)-2-Acetolactate + NADPH + H+ (R04439, EC 1.1.1.86). Catalysed by ketol-acid reductoisomerase: ilvC.
(4) (R)-2,3-Dihydroxy-3-methylbutanoate <=> 3-Methyl-2-oxobutanoic acid. (R)-2,3-Dihydroxy-3-methylbutanoate <=> 3-Methyl-2-oxobutanoic acid + H2O (R04441, EC 4.2.1.9). Catalysed by dihydroxy-acid dehydratase: ilvD (H9L11_06745).
(5) 3-Methyl-2-oxobutanoic acid <=> L-Valine. L-Valine + 2-Oxoglutarate <=> 3-Methyl-2-oxobutanoic acid + L-Glutamate (R01214, EC 2.6.1.42). Catalysed by branched-chain amino acid aminotransferase: ilvE (H9L11_06740).
(6) New starting compound: 2-Oxobutanoate <=> (S)-2-Aceto-2-hydroxybutanoate. Pyruvate + 2-Oxobutanoate <=> (S)-2-Aceto-2-hydroxybutanoate + CO2 (R08648, EC 2.2.1.6). Catalysed by acetolactate synthase I/II/III large subunit: H9L11_06730, H9L11_08720, alsS; acetolactate synthase I/III small subunit: ilvN; acetolactate synthase II small subunit: ilvM.
(7) (S)-2-Aceto-2-hydroxybutanoate <=> (R)-3-Hydroxy-3-methyl-2-oxopentanoate (R05069, EC 1.1.1.86). Catalysed by ketol-acid reductoisomerase: ilvC.
(8) (R)-3-Hydroxy-3-methyl-2-oxopentanoate <=> (R)-2,3-Dihydroxy-3-methylpentanoate. (R)-2,3-Dihydroxy-3-methylpentanoate + NADP+ <=> (R)-3-Hydroxy-3-methyl-2-oxopentanoate + NADPH + H+ (R05068, EC 1.1.1.86). Catalysed by ketol-acid reductoisomerase: ilvC.
(9) (R)-2,3-Dihydroxy-3-methylpentanoate <=> (S)-3-Methyl-2-oxopentanoic acid. (R)-2,3-Dihydroxy-3-methylpentanoate <=> (S)-3-Methyl-2-oxopentanoic acid + H2O (R05070, EC 4.2.1.9). Catalysed by dihydroxy-acid dehydratase: ilvD.
(10) (S)-3-Methyl-2-oxopentanoic acid <=> L-Isoleucine. L-Isoleucine + 2-Oxoglutarate <=> (S)-3-Methyl-2-oxopentanoic acid + L-Glutamate (R02199, EC 2.6.1.42). Catalysed by branched-chain amino acid aminotransferase: ilvE.

Histidine biosynthesis, PRPP => histidine (module M00026, complete in this genome):
(1) 5-Phospho-alpha-D-ribose 1-diphosphate <=> 1-(5-Phospho-D-ribosyl)-ATP. 1-(5-Phospho-D-ribosyl)-ATP + Diphosphate <=> ATP + 5-Phospho-alpha-D-ribose 1-diphosphate (R01071, EC 2.4.2.17). Catalysed by ATP phosphoribosyltransferase: hisG (H9L11_12620).
(2) 1-(5-Phospho-D-ribosyl)-ATP <=> Phosphoribosyl-AMP. 1-(5-Phospho-D-ribosyl)-ATP + H2O <=> Phosphoribosyl-AMP + Diphosphate (R04035, EC 3.6.1.31). Catalysed by phosphoribosyl-AMP cyclohydrolase / phosphoribosyl-ATP pyrophosphohydrolase: H9L11_12655.
(3) Phosphoribosyl-AMP <=> 5-(5-Phospho-D-ribosylaminoformimino)-1-(5-phosphoribosyl)-imidazole-4-carboxamide. Phosphoribosyl-AMP + H2O <=> 5-(5-Phospho-D-ribosylaminoformimino)-1-(5-phosphoribosyl)-imidazole-4-carboxamide (R04037, EC 3.5.4.19). Catalysed by phosphoribosyl-AMP cyclohydrolase / phosphoribosyl-ATP pyrophosphohydrolase: H9L11_12655.
(4) 5-(5-Phospho-D-ribosylaminoformimino)-1-(5-phosphoribosyl)-imidazole-4-carboxamide <=> N-(5'-Phospho-D-1'-ribulosylformimino)-5-amino-1-(5''-phospho-D-ribosyl)-4-imidazolecarboxamide (R04640, EC 5.3.1.16). Catalysed by phosphoribosylformimino-5-aminoimidazole carboxamide ribotide isomerase: hisA (H9L11_12645).
(5) N-(5'-Phospho-D-1'-ribulosylformimino)-5-amino-1-(5''-phospho-D-ribosyl)-4-imidazolecarboxamide <=> D-erythro-1-(Imidazol-4-yl)glycerol 3-phosphate. N-(5'-Phospho-D-1'-ribulosylformimino)-5-amino-1-(5''-phospho-D-ribosyl)-4-imidazolecarboxamide + L-Glutamine <=> D-erythro-1-(Imidazol-4-yl)glycerol 3-phosphate + 1-(5'-Phosphoribosyl)-5-amino-4-imidazolecarboxamide + L-Glutamate (R04558, EC 4.3.2.10). Catalysed by imidazole glycerol-phosphate synthase subunit HisF: hisF (H9L11_12650); imidazole glycerol-phosphate synthase subunit HisH: hisH (H9L11_12640).
(6) D-erythro-1-(Imidazol-4-yl)glycerol 3-phosphate <=> 3-(Imidazol-4-yl)-2-oxopropyl phosphate. D-erythro-1-(Imidazol-4-yl)glycerol 3-phosphate <=> 3-(Imidazol-4-yl)-2-oxopropyl phosphate + H2O (R03457, EC 4.2.1.19). Catalysed by imidazoleglycerol-phosphate dehydratase / histidinol-phosphatase: hisB (H9L11_12635).
(7) 3-(Imidazol-4-yl)-2-oxopropyl phosphate <=> L-Histidinol phosphate. L-Histidinol phosphate + 2-Oxoglutarate <=> 3-(Imidazol-4-yl)-2-oxopropyl phosphate + L-Glutamate (R03243, EC 2.6.1.9). Catalysed by histidinol-phosphate aminotransferase: H9L11_12630.
(8) L-Histidinol phosphate <=> L-Histidinol. L-Histidinol phosphate + H2O <=> L-Histidinol + Orthophosphate (R03013, EC 3.1.3.15). Catalysed by imidazoleglycerol-phosphate dehydratase / histidinol-phosphatase: hisB.
(9) L-Histidinol <=> L-Histidinal. L-Histidinol + NAD+ <=> L-Histidinal + NADH + H+ (R03012, EC 1.1.1.23). Catalysed by histidinol dehydrogenase: hisD (H9L11_12625).
(10) L-Histidinal <=> L-Histidine. L-Histidinal + H2O + NAD+ <=> L-Histidine + NADH + H+ (R01163, EC 1.1.1.23). Catalysed by histidinol dehydrogenase: hisD.

Riboflavin biosynthesis, plants and bacteria, GTP => riboflavin/FMN/FAD (module M00125, complete in this genome):
(1) GTP <=> 2,5-Diamino-6-(5-phospho-D-ribosylamino)pyrimidin-4(3H)-one. GTP + 4 H2O <=> Formate + 2,5-Diamino-6-(5-phospho-D-ribosylamino)pyrimidin-4(3H)-one + 2 Orthophosphate (R00425, EC 3.5.4.25). Catalysed by GTP cyclohydrolase II: H9L11_00815, ribA (H9L11_17180); 3,4-dihydroxy 2-butanone 4-phosphate synthase / GTP cyclohydrolase II: H9L11_10410.
(2) 2,5-Diamino-6-(5-phospho-D-ribosylamino)pyrimidin-4(3H)-one <=> 5-Amino-6-(5'-phosphoribosylamino)uracil. 2,5-Diamino-6-(5-phospho-D-ribosylamino)pyrimidin-4(3H)-one + H2O <=> 5-Amino-6-(5'-phosphoribosylamino)uracil + Ammonia (R03459, EC 3.5.4.26). Catalysed by diaminohydroxyphosphoribosylaminopyrimidine deaminase / 5-amino-6-(5-phosphoribosylamino)uracil reductase: ribD (H9L11_10400).
(3) 5-Amino-6-(5'-phosphoribosylamino)uracil <=> 5-Amino-6-(5'-phospho-D-ribitylamino)uracil. 5-Amino-6-(5'-phospho-D-ribitylamino)uracil + NADP+ <=> 5-Amino-6-(5'-phosphoribosylamino)uracil + NADPH + H+ (R03458, EC 1.1.1.193). Catalysed by diaminohydroxyphosphoribosylaminopyrimidine deaminase / 5-amino-6-(5-phosphoribosylamino)uracil reductase: ribD.
(4) 5-Amino-6-(5'-phospho-D-ribitylamino)uracil <=> 5-Amino-6-(1-D-ribitylamino)uracil. 5-Amino-6-(5'-phospho-D-ribitylamino)uracil + H2O <=> 5-Amino-6-(1-D-ribitylamino)uracil + Orthophosphate (R07280, EC 3.1.3.104). Catalysed by FMN hydrolase / 5-amino-6-(5-phospho-D-ribitylamino)uracil phosphatase: yigB (H9L11_06260).
(5) New starting compound: D-Ribulose 5-phosphate <=> L-3,4-Dihydroxybutan-2-one 4-phosphate. D-Ribulose 5-phosphate <=> L-3,4-Dihydroxybutan-2-one 4-phosphate + Formate (R07281, EC 4.1.99.12). Catalysed by 3,4-dihydroxy 2-butanone 4-phosphate synthase: H9L11_23180; 3,4-dihydroxy 2-butanone 4-phosphate synthase / GTP cyclohydrolase II: H9L11_10410.
(6) 5-Amino-6-(1-D-ribitylamino)uracil + L-3,4-Dihydroxybutan-2-one 4-phosphate <=> 6,7-Dimethyl-8-(D-ribityl)lumazine. 5-Amino-6-(1-D-ribitylamino)uracil + L-3,4-Dihydroxybutan-2-one 4-phosphate <=> 6,7-Dimethyl-8-(D-ribityl)lumazine + 2 H2O + Orthophosphate (R04457, EC 2.5.1.78). Catalysed by 6,7-dimethyl-8-ribityllumazine synthase: ribE (H9L11_10415).
(7) 6,7-Dimethyl-8-(D-ribityl)lumazine <=> Riboflavin. 2 6,7-Dimethyl-8-(D-ribityl)lumazine <=> Riboflavin + 5-Amino-6-(1-D-ribitylamino)uracil (R00066, EC 2.5.1.9). Catalysed by riboflavin synthase: H9L11_10405, H9L11_14435.
(8) Riboflavin <=> FMN. ATP + Riboflavin <=> ADP + FMN (R00549, EC 2.7.1.26). Catalysed by riboflavin kinase / FMN adenylyltransferase: ribF (H9L11_09465).
(9) FMN <=> FAD. ATP + FMN <=> Diphosphate + FAD (R00161, EC 2.7.7.2). Catalysed by riboflavin kinase / FMN adenylyltransferase: ribF.

Menaquinone biosynthesis, chorismate (+ polyprenyl-PP) => menaquinol (module M00116, complete in this genome):
(1) Chorismate <=> Isochorismate (R01717, EC 5.4.4.2). Catalysed by menaquinone-specific isochorismate synthase: H9L11_11650.
(2) Isochorismate <=> 2-Succinyl-5-enolpyruvyl-6-hydroxy-3-cyclohexene-1-carboxylate. Isochorismate + 2-Oxoglutarate <=> 2-Succinyl-5-enolpyruvyl-6-hydroxy-3-cyclohexene-1-carboxylate + CO2 (R08165, EC 2.2.1.9). Catalysed by 2-succinyl-5-enolpyruvyl-6-hydroxy-3-cyclohexene-1-carboxylate synthase: H9L11_11655.
(3) 2-Succinyl-5-enolpyruvyl-6-hydroxy-3-cyclohexene-1-carboxylate <=> (1R,6R)-6-Hydroxy-2-succinylcyclohexa-2,4-diene-1-carboxylate. 2-Succinyl-5-enolpyruvyl-6-hydroxy-3-cyclohexene-1-carboxylate <=> (1R,6R)-6-Hydroxy-2-succinylcyclohexa-2,4-diene-1-carboxylate + Pyruvate (R08166, EC 4.2.99.20). Catalysed by 2-succinyl-6-hydroxy-2,4-cyclohexadiene-1-carboxylate synthase: menH (H9L11_11660).
(4) (1R,6R)-6-Hydroxy-2-succinylcyclohexa-2,4-diene-1-carboxylate <=> 2-Succinylbenzoate. 2-Succinylbenzoate + H2O <=> (1R,6R)-6-Hydroxy-2-succinylcyclohexa-2,4-diene-1-carboxylate (R04031, EC 4.2.1.113). Catalysed by o-succinylbenzoate synthase: menC (H9L11_11670).
(5) 2-Succinylbenzoate <=> 2-Succinylbenzoyl-CoA. ATP + 2-Succinylbenzoate + CoA <=> AMP + Diphosphate + 2-Succinylbenzoyl-CoA (R04030, EC 6.2.1.26). Catalysed by o-succinylbenzoate---CoA ligase: menE (H9L11_11675).
(6) 2-Succinylbenzoyl-CoA <=> 1,4-Dihydroxy-2-naphthoyl-CoA. 2-Succinylbenzoyl-CoA <=> 1,4-Dihydroxy-2-naphthoyl-CoA + H2O (R07263, EC 4.1.3.36). Catalysed by naphthoate synthase: menB (H9L11_11665).
(7) 1,4-Dihydroxy-2-naphthoyl-CoA <=> 1,4-Dihydroxy-2-naphthoate. 1,4-Dihydroxy-2-naphthoyl-CoA + H2O <=> 1,4-Dihydroxy-2-naphthoate + CoA (R07262, EC 3.1.2.28). Catalysed by 1,4-dihydroxy-2-naphthoyl-CoA hydrolase: H9L11_21230.
(8) 1,4-Dihydroxy-2-naphthoate + all-trans-Polyprenyl diphosphate <=> Demethylmenaquinol. all-trans-Polyprenyl diphosphate + 1,4-Dihydroxy-2-naphthoate <=> Demethylmenaquinol + Diphosphate + CO2 (R10757, EC 2.5.1.74). Catalysed by 1,4-dihydroxy-2-naphthoate polyprenyltransferase: H9L11_08180.
(9) Demethylmenaquinol <=> Menaquinol. Demethylmenaquinol + S-Adenosyl-L-methionine <=> Menaquinol + S-Adenosyl-L-homocysteine (R09736, EC 2.1.1.163). Catalysed by demethylmenaquinone methyltransferase / 2-methoxy-6-polyprenyl-1,4-benzoquinol methylase: ubiE (H9L11_07305).

Ubiquinone biosynthesis, prokaryotes, chorismate (+ polyprenyl-PP) => ubiquinol (module M00117, complete in this genome):
(1) Chorismate <=> 4-Hydroxybenzoate. 4-Hydroxybenzoate + Pyruvate <=> Chorismate (R01302, EC 4.1.3.40). Catalysed by chorismate lyase: H9L11_06115.
(2) 4-Hydroxybenzoate + all-trans-Polyprenyl diphosphate <=> 4-Hydroxy-3-polyprenylbenzoate. all-trans-Polyprenyl diphosphate + 4-Hydroxybenzoate <=> 4-Hydroxy-3-polyprenylbenzoate + Diphosphate (R05000, EC 2.5.1.39). Catalysed by 4-hydroxybenzoate polyprenyltransferase: ubiA (H9L11_06110).
(3) 4-Hydroxy-3-polyprenylbenzoate <=> 2-Polyprenylphenol. 2-Polyprenylphenol + CO2 <=> 4-Hydroxy-3-polyprenylbenzoate (R04985, EC 4.1.1.98). Catalysed by 4-hydroxy-3-polyprenylbenzoate decarboxylase: ubiD (H9L11_06360); flavin prenyltransferase: H9L11_08540.
(4) 2-Polyprenylphenol <=> 2-Polyprenyl-6-hydroxyphenol. 2-Polyprenylphenol + NADPH + H+ + Oxygen <=> 2-Polyprenyl-6-hydroxyphenol + NADP+ + H2O (R08768, EC 1.14.13.240). Catalysed by 2-polyprenylphenol 6-hydroxylase: H9L11_04070.
(5) 2-Polyprenyl-6-hydroxyphenol <=> 2-Polyprenyl-6-methoxyphenol. 2-Polyprenyl-6-hydroxyphenol + S-Adenosyl-L-methionine <=> 2-Polyprenyl-6-methoxyphenol + S-Adenosyl-L-homocysteine (R08769, EC 2.1.1.222). Catalysed by 2-polyprenyl-6-hydroxyphenyl methylase / 3-demethylubiquinone-9 3-methyltransferase: ubiG (H9L11_00875).
(6) 2-Polyprenyl-6-methoxyphenol <=> 2-Methoxy-6-all-trans-polyprenyl-1,4-benzoquinol. 2-Polyprenyl-6-methoxyphenol + Oxygen <=> 2-Methoxy-6-all-trans-polyprenyl-1,4-benzoquinol + H2O (R12658, EC 1.14.13.-). Catalysed by 2-octaprenyl-6-methoxyphenol hydroxylase: ubiH (H9L11_04075).
(7) 2-Methoxy-6-all-trans-polyprenyl-1,4-benzoquinol <=> 5-Methoxy-2-methyl-3-(all-trans-polyprenyl)benzene-1,4-diol. S-Adenosyl-L-methionine + 2-Methoxy-6-all-trans-polyprenyl-1,4-benzoquinol <=> S-Adenosyl-L-homocysteine + 5-Methoxy-2-methyl-3-(all-trans-polyprenyl)benzene-1,4-diol (R09737, EC 2.1.1.201). Catalysed by demethylmenaquinone methyltransferase / 2-methoxy-6-polyprenyl-1,4-benzoquinol methylase: ubiE.
(8) 5-Methoxy-2-methyl-3-(all-trans-polyprenyl)benzene-1,4-diol <=> 3-Demethylubiquinol. 5-Methoxy-2-methyl-3-(all-trans-polyprenyl)benzene-1,4-diol + Reduced acceptor + Oxygen <=> 3-Demethylubiquinol + Acceptor + H2O (R12067, EC 1.14.99.60). Catalysed by 3-demethoxyubiquinol 3-hydroxylase: H9L11_10665.
(9) 3-Demethylubiquinol <=> Ubiquinol. S-Adenosyl-L-methionine + 3-Demethylubiquinol <=> S-Adenosyl-L-homocysteine + Ubiquinol (R12657, EC 2.1.1.64). Catalysed by 2-polyprenyl-6-hydroxyphenyl methylase / 3-demethylubiquinone-9 3-methyltransferase: ubiG.

C5 isoprenoid biosynthesis, non-mevalonate pathway (module M00096, complete in this genome):
(1) D-Glyceraldehyde 3-phosphate + Pyruvate <=> 1-Deoxy-D-xylulose 5-phosphate. Pyruvate + D-Glyceraldehyde 3-phosphate <=> 1-Deoxy-D-xylulose 5-phosphate + CO2 (R05636, EC 2.2.1.7). Catalysed by 1-deoxy-D-xylulose-5-phosphate synthase: dxs (H9L11_10435).
(2) 1-Deoxy-D-xylulose 5-phosphate <=> 2-C-Methyl-D-erythritol 4-phosphate. 2-C-Methyl-D-erythritol 4-phosphate + NADP+ <=> 1-Deoxy-D-xylulose 5-phosphate + NADPH + H+ (R05688, EC 1.1.1.267). Catalysed by 1-deoxy-D-xylulose-5-phosphate reductoisomerase: ispC (H9L11_02700).
(3) 2-C-Methyl-D-erythritol 4-phosphate <=> 4-(Cytidine 5'-diphospho)-2-C-methyl-D-erythritol. 2-C-Methyl-D-erythritol 4-phosphate + CTP <=> 4-(Cytidine 5'-diphospho)-2-C-methyl-D-erythritol + Diphosphate (R05633, EC 2.7.7.60). Catalysed by 2-C-methyl-D-erythritol 4-phosphate cytidylyltransferase: ispD (H9L11_03945).
(4) 4-(Cytidine 5'-diphospho)-2-C-methyl-D-erythritol <=> 2-Phospho-4-(cytidine 5'-diphospho)-2-C-methyl-D-erythritol. 4-(Cytidine 5'-diphospho)-2-C-methyl-D-erythritol + ATP <=> 2-Phospho-4-(cytidine 5'-diphospho)-2-C-methyl-D-erythritol + ADP (R05634, EC 2.7.1.148). Catalysed by 4-diphosphocytidyl-2-C-methyl-D-erythritol kinase: ispE (H9L11_10785).
(5) 2-Phospho-4-(cytidine 5'-diphospho)-2-C-methyl-D-erythritol <=> 2-C-Methyl-D-erythritol 2,4-cyclodiphosphate. 2-Phospho-4-(cytidine 5'-diphospho)-2-C-methyl-D-erythritol <=> 2-C-Methyl-D-erythritol 2,4-cyclodiphosphate + CMP (R05637, EC 4.6.1.12). Catalysed by 2-C-methyl-D-erythritol 2,4-cyclodiphosphate synthase: ispF (H9L11_03940).
(6) 2-C-Methyl-D-erythritol 2,4-cyclodiphosphate <=> 1-Hydroxy-2-methyl-2-butenyl 4-diphosphate. 2-C-Methyl-D-erythritol 2,4-cyclodiphosphate + 2 Reduced ferredoxin <=> 1-Hydroxy-2-methyl-2-butenyl 4-diphosphate + H2O + 2 Oxidized ferredoxin (R08689, EC 1.17.7.1). Catalysed by (E)-4-hydroxy-3-methylbut-2-enyl-diphosphate synthase: ispG (H9L11_09865). Alternatively: 1-Hydroxy-2-methyl-2-butenyl 4-diphosphate + H2O + Oxidized flavodoxin <=> 2-C-Methyl-D-erythritol 2,4-cyclodiphosphate + Reduced flavodoxin (R10859, EC 1.17.7.3). Catalysed by (E)-4-hydroxy-3-methylbut-2-enyl-diphosphate synthase: ispG.
(7) 1-Hydroxy-2-methyl-2-butenyl 4-diphosphate <=> Isopentenyl diphosphate. 1-Hydroxy-2-methyl-2-butenyl 4-diphosphate + 2 Reduced ferredoxin + 2 H+ <=> Isopentenyl diphosphate + 2 Oxidized ferredoxin + H2O (R05884, EC 1.17.7.4). Catalysed by 4-hydroxy-3-methylbut-2-en-1-yl diphosphate reductase: ispH (H9L11_09485).
(8) Isopentenyl diphosphate <=> Dimethylallyl diphosphate (R01123, EC 5.3.3.2). Catalysed by isopentenyl-diphosphate Delta-isomerase: H9L11_15875.

Ubiquinone biosynthesis, O2-independent, prokaryotes, chorismate (+ polyprenyl-PP) => ubiquinol (module M00989, complete in this genome):
(1) Chorismate <=> 4-Hydroxybenzoate. Reaction R01302 (H9L11_06115), as in step 1 of module M00117.
(2) 4-Hydroxybenzoate + all-trans-Polyprenyl diphosphate <=> 4-Hydroxy-3-polyprenylbenzoate. Reaction R05000 (ubiA), as in step 2 of module M00117.
(3) 4-Hydroxy-3-polyprenylbenzoate <=> 2-Polyprenylphenol. Reaction R04985 (ubiD, H9L11_08540), as in step 3 of module M00117.
(4) 2-Polyprenylphenol <=> 2-Polyprenyl-6-hydroxyphenol. 2-Polyprenylphenol + Prephenate + Acceptor <=> 2-Polyprenyl-6-hydroxyphenol + Phenylpyruvate + CO2 + Reduced acceptor (R13439, EC 1.97.1.15). Catalysed by 2-(all-trans-polyprenyl)phenol 6-hydroxylase (prephenate) UbiU: H9L11_03305; 2-(all-trans-polyprenyl)phenol 6-hydroxylase (prephenate) UbiV: H9L11_03310.
(5) 2-Polyprenyl-6-hydroxyphenol <=> 2-Polyprenyl-6-methoxyphenol. Reaction R08769 (ubiG), as in step 5 of module M00117.
(6) 2-Polyprenyl-6-methoxyphenol <=> 2-Methoxy-6-all-trans-polyprenyl-1,4-benzoquinol. 2-Polyprenyl-6-methoxyphenol + Prephenate + Acceptor <=> 2-Methoxy-6-all-trans-polyprenyl-1,4-benzoquinol + Phenylpyruvate + CO2 + Reduced acceptor (R13440, EC 1.97.1.15). Catalysed by 2-(all-trans-polyprenyl)phenol 6-hydroxylase (prephenate) UbiU: H9L11_03305; 2-(all-trans-polyprenyl)phenol 6-hydroxylase (prephenate) UbiV: H9L11_03310.
(7) 2-Methoxy-6-all-trans-polyprenyl-1,4-benzoquinol <=> 5-Methoxy-2-methyl-3-(all-trans-polyprenyl)benzene-1,4-diol. Reaction R09737 (ubiE), as in step 7 of module M00117.
(8) 5-Methoxy-2-methyl-3-(all-trans-polyprenyl)benzene-1,4-diol <=> 3-Demethylubiquinol. 5-Methoxy-2-methyl-3-(all-trans-polyprenyl)benzene-1,4-diol + Prephenate + Acceptor <=> 3-Demethylubiquinol + Phenylpyruvate + CO2 + Reduced acceptor (R13441, EC 1.97.1.15). Catalysed by 2-(all-trans-polyprenyl)phenol 6-hydroxylase (prephenate) UbiU: H9L11_03305; 2-(all-trans-polyprenyl)phenol 6-hydroxylase (prephenate) UbiV: H9L11_03310.
(9) 3-Demethylubiquinol <=> Ubiquinol. Reaction R12657 (ubiG), as in step 9 of module M00117.

Shikimate pathway, phosphoenolpyruvate + erythrose-4P => chorismate (module M00022, complete in this genome):
(1) Phosphoenolpyruvate + D-Erythrose 4-phosphate <=> 2-Dehydro-3-deoxy-D-arabino-heptonate 7-phosphate. Phosphoenolpyruvate + D-Erythrose 4-phosphate + H2O <=> 2-Dehydro-3-deoxy-D-arabino-heptonate 7-phosphate + Orthophosphate (R01826, EC 2.5.1.54). Catalysed by 3-deoxy-7-phosphoheptulonate synthase: H9L11_09535, H9L11_15130, aroG (H9L11_22830).
(2) 2-Dehydro-3-deoxy-D-arabino-heptonate 7-phosphate <=> 3-Dehydroquinate. 2-Dehydro-3-deoxy-D-arabino-heptonate 7-phosphate <=> 3-Dehydroquinate + Orthophosphate (R03083, EC 4.2.3.4). Catalysed by 3-dehydroquinate synthase: aroB (H9L11_04940).
(3) 3-Dehydroquinate <=> 3-Dehydroshikimate. 3-Dehydroquinate <=> 3-Dehydroshikimate + H2O (R03084, EC 4.2.1.10). Catalysed by 3-dehydroquinate dehydratase II: aroQ (H9L11_05645).
(4) 3-Dehydroshikimate <=> Shikimate. Shikimate + NADP+ <=> 3-Dehydroshikimate + NADPH + H+ (R02413, EC 1.1.1.25). Catalysed by shikimate dehydrogenase: aroE (H9L11_06565).
(5) Shikimate <=> Shikimate 3-phosphate. ATP + Shikimate <=> ADP + Shikimate 3-phosphate (R02412, EC 2.7.1.71). Catalysed by shikimate kinase: aroK (H9L11_04945).
(6) Shikimate 3-phosphate <=> 5-O-(1-Carboxyvinyl)-3-phosphoshikimate. Phosphoenolpyruvate + Shikimate 3-phosphate <=> Orthophosphate + 5-O-(1-Carboxyvinyl)-3-phosphoshikimate (R03460, EC 2.5.1.19). Catalysed by 3-phosphoshikimate 1-carboxyvinyltransferase: aroA (H9L11_12095).
(7) 5-O-(1-Carboxyvinyl)-3-phosphoshikimate <=> Chorismate. 5-O-(1-Carboxyvinyl)-3-phosphoshikimate <=> Chorismate + Orthophosphate (R01714, EC 4.2.3.5). Catalysed by chorismate synthase: aroC (H9L11_02125).

Tryptophan biosynthesis, chorismate => tryptophan (module M00023, complete in this genome):
(1) Chorismate <=> Anthranilate. Chorismate + Ammonia <=> Anthranilate + Pyruvate + H2O (R00985, EC 4.1.3.27). Catalysed by anthranilate synthase component I: H9L11_01005; anthranilate synthase component II: H9L11_01010. Alternatively: Chorismate + L-Glutamine <=> Anthranilate + Pyruvate + L-Glutamate (R00986, EC 4.1.3.27). Catalysed by anthranilate synthase component I: H9L11_01005; anthranilate synthase component II: H9L11_01010.
(2) Anthranilate <=> N-(5-Phospho-D-ribosyl)anthranilate. N-(5-Phospho-D-ribosyl)anthranilate + Diphosphate <=> Anthranilate + 5-Phospho-alpha-D-ribose 1-diphosphate (R01073, EC 2.4.2.18). Catalysed by anthranilate phosphoribosyltransferase: trpD (H9L11_01015).
(3) N-(5-Phospho-D-ribosyl)anthranilate <=> 1-(2-Carboxyphenylamino)-1-deoxy-D-ribulose 5-phosphate (R03509, EC 5.3.1.24). Catalysed by indole-3-glycerol phosphate synthase / phosphoribosylanthranilate isomerase: trpCF (H9L11_01020).
(4) 1-(2-Carboxyphenylamino)-1-deoxy-D-ribulose 5-phosphate <=> Indoleglycerol phosphate. 1-(2-Carboxyphenylamino)-1-deoxy-D-ribulose 5-phosphate <=> Indoleglycerol phosphate + CO2 + H2O (R03508, EC 4.1.1.48). Catalysed by indole-3-glycerol phosphate synthase / phosphoribosylanthranilate isomerase: trpCF.
(5) Indoleglycerol phosphate <=> L-Tryptophan. L-Serine + Indoleglycerol phosphate <=> L-Tryptophan + D-Glyceraldehyde 3-phosphate + H2O (R02722, EC 4.2.1.20). Catalysed by tryptophan synthase alpha chain: trpA (H9L11_01030); tryptophan synthase beta chain: trpB (H9L11_01025), trpB (H9L11_19805).

Threonine biosynthesis, aspartate => homoserine => threonine (module M00018, complete in this genome):
(1) L-Aspartate <=> 4-Phospho-L-aspartate. ATP + L-Aspartate <=> ADP + 4-Phospho-L-aspartate (R00480, EC 2.7.2.4). Catalysed by aspartate kinase: H9L11_03840, lysC (H9L11_04770), H9L11_14000; bifunctional aspartokinase / homoserine dehydrogenase 1: thrA (H9L11_09285); bifunctional aspartokinase / homoserine dehydrogenase 2: H9L11_05040.
(2) 4-Phospho-L-aspartate <=> L-Aspartate 4-semialdehyde. L-Aspartate 4-semialdehyde + Orthophosphate + NADP+ <=> 4-Phospho-L-aspartate + NADPH + H+ (R02291, EC 1.2.1.11). Catalysed by aspartate-semialdehyde dehydrogenase: asd (H9L11_01840), H9L11_02085.
(3) L-Aspartate 4-semialdehyde <=> L-Homoserine. L-Homoserine + NAD+ <=> L-Aspartate 4-semialdehyde + NADH + H+ (R01773, EC 1.1.1.3). Catalysed by bifunctional aspartokinase / homoserine dehydrogenase 1: thrA; bifunctional aspartokinase / homoserine dehydrogenase 2: H9L11_05040. Alternatively: L-Homoserine + NADP+ <=> L-Aspartate 4-semialdehyde + NADPH + H+ (R01775, EC 1.1.1.3). Catalysed by bifunctional aspartokinase / homoserine dehydrogenase 1: thrA; bifunctional aspartokinase / homoserine dehydrogenase 2: H9L11_05040.
(4) L-Homoserine <=> O-Phospho-L-homoserine. ATP + L-Homoserine <=> ADP + O-Phospho-L-homoserine (R01771, EC 2.7.1.39). Catalysed by homoserine kinase: thrB (H9L11_09290).
(5) O-Phospho-L-homoserine <=> L-Threonine. O-Phospho-L-homoserine + H2O <=> L-Threonine + Orthophosphate (R01466, EC 4.2.3.1). Catalysed by threonine synthase: thrC (H9L11_09295).

Glyoxylate cycle (module M00012, complete in this genome):
(1) Acetyl-CoA + Oxaloacetate <=> Citrate. Citrate + CoA <=> Acetyl-CoA + H2O + Oxaloacetate (R00351, EC 2.3.3.1, 2.3.3.5). Catalysed by citrate synthase: H9L11_11240; 2-methylcitrate synthase: prpC (H9L11_15420).
(2) Citrate <=> cis-Aconitate. Citrate <=> cis-Aconitate + H2O (R01325, EC 4.2.1.3). Catalysed by aconitate hydratase 2 / 2-methylisocitrate dehydratase: acnB (H9L11_03550).
(3) cis-Aconitate <=> Isocitrate. Isocitrate <=> cis-Aconitate + H2O (R01900, EC 4.2.1.3). Catalysed by aconitate hydratase 2 / 2-methylisocitrate dehydratase: acnB.
(4) Isocitrate <=> Glyoxylate. Isocitrate <=> Succinate + Glyoxylate (R00479, EC 4.1.3.1). Catalysed by isocitrate/methylisocitrate lyase: aceA (H9L11_09745).
(5) Acetyl-CoA + Glyoxylate => (S)-Malate. Reaction R00472 or R00473 then R10612. No gene is listed for this step.
(6) (S)-Malate <=> Oxaloacetate. (S)-Malate + NAD+ <=> Oxaloacetate + NADH + H+ (R00342, EC 1.1.1.37). Catalysed by malate dehydrogenase: mdh (H9L11_08590).

Leucine biosynthesis, 2-oxoisovalerate => 2-oxoisocaproate (module M00432, complete in this genome):
(1) 3-Methyl-2-oxobutanoic acid + Acetyl-CoA <=> alpha-Isopropylmalate. alpha-Isopropylmalate + CoA <=> Acetyl-CoA + 3-Methyl-2-oxobutanoic acid + H2O (R01213, EC 2.3.3.13). Catalysed by 2-isopropylmalate synthase: leuA (H9L11_08690).
